Path2Models BMID000000140830: Phenylpropanoid biosynthesis
Organism: Ferroglobus placidus (strain DSM 10642 / AEDII12DO)
3 reactions and 1 gene.
The model assigns no subsystems; reactions are grouped by the KEGG pathway of their KEGG reaction, so a group may be only a fragment of its pathway. Arrows are two-way because the pipeline did not curate directions.

1. Donor:hydrogen-peroxide oxidoreductase, EC 1.11.1.21, 1.11.1.7
   4-hydroxycinnamyl alcohol ⇌ p-hydroxyphenyl lignin  (intracellular)
   Genes: katG [Ferp_2153]
   KEGG R04007

2. Donor:hydrogen-peroxide oxidoreductase, EC 1.11.1.21, 1.11.1.7
   coniferol ⇌ guaiacyl lignin  (intracellular)
   Genes: katG [Ferp_2153]
   KEGG R02596

3. Donor:hydrogen-peroxide oxidoreductase, EC 1.11.1.21, 1.11.1.7
   sinapyl alcohol ⇌ syringal lignin  (intracellular)
   Genes: katG [Ferp_2153]
   KEGG R03919